# Cardiolipin Biosynthesis CL(18:1(11Z)/20:4(5Z,8Z,11Z,14Z)/18:1(9Z)/22:5(7Z,10Z,13Z,16Z,19Z)) (SMP0070623, PW071639)

Organism: Mus musculus
Category: Metabolic

## Summary
Cardiolipin (CL) is an important component of the inner mitochondrial membrane where it constitutes about 20% of the total lipid composition. It is essential for the optimal function of numerous enzymes that are involved in mitochondrial energy metabolism (Wikipedia). Cardiolipin biosynthesis occurs mainly in the mitochondria, but there also exists an alternative synthesis route for CDP-diacylglycerol that takes place in the endoplasmic reticulum. This second route may supplement this pathway. All membrane-localized enzymes are coloured dark green in the image. First, dihydroxyacetone phosphate (or glycerone phosphate) from glycolysis is used by the cytosolic enzyme glycerol-3-phosphate dehydrogenase [NAD(+)] to synthesize sn-glycerol 3-phosphate. Second, the mitochondrial outer membrane enzyme glycerol-3-phosphate acyltransferase esterifies an acyl-group to the sn-1 position of sn-glycerol 3-phosphate to form 1-acyl-sn-glycerol 3-phosphate (lysophosphatidic acid or LPA). Third, the enzyme 1-acyl-sn-glycerol-3-phosphate acyltransferase converts LPA into phosphatidic acid (PA or 1,2-diacyl-sn-glycerol 3-phosphate) by esterifying an acyl-group to the sn-2 position of the glycerol backbone. PA is then transferred to the inner mitochondrial membrane to continue cardiolipin synthesis. Fourth, magnesium-dependent phosphatidate cytidylyltransferase catalyzes the conversion of PA into CDP-diacylglycerol. Fifth, CDP-diacylglycerol--glycerol-3-phosphate 3-phosphatidyltransferase synthesizes phosphatidylglycerophosphate (PGP). Sixth, phosphatidylglycerophosphatase and protein-tyrosine phosphatase dephosphorylates PGP to form phosphatidylglycerol (PG). Last, cardiolipin synthase catalyzes the synthesis of cardiolipin by transferring a phosphatidyl group from a second CDP-diacylglycerol to PG. It requires a divalent metal cation cofactor.

## Proteins
Glycerol-3-phosphate acyltransferase 1, mitochondrial (Gpam, Q61586); Phosphatidylglycerophosphatase and protein-tyrosine phosphatase 1 (Ptpmt1, Q66GT5); CDP-diacylglycerol--glycerol-3-phosphate 3-phosphatidyltransferase, mitochondrial (Pgs1, Q8BHF7); Phosphatidate cytidylyltransferase 2 (Cds2, Q99L43); 1-acyl-sn-glycerol-3-phosphate acyltransferase epsilon (Agpat5, Q9D1E8); Cardiolipin synthase (CMP-forming) (Crls1, Q80ZM8); Glycerol-3-phosphate dehydrogenase [NAD(+)], cytoplasmic (Gpd1, P13707)

## Metabolites
Arachidonyl-CoA; CDP-DG(18:1(11Z)/20:4(5Z,8Z,11Z,14Z)); CDP-DG(18:1(9Z)/22:5(7Z,10Z,13Z,16Z,19Z)); CL(18:1(11Z)/20:4(5Z,8Z,11Z,14Z)/18:1(9Z)/22:5(7Z,10Z,13Z,16Z,19Z)); Coenzyme A; Cytidine monophosphate; Cytidine triphosphate; Dihydroxyacetone phosphate; Glycerol 3-phosphate; Hydrogen Ion; LPA(18:1(11Z)/0:0); NAD; NADH; PA(18:1(11Z)/20:4(5Z,8Z,11Z,14Z)); PG(18:1(11Z)/20:4(5Z,8Z,11Z,14Z)); PGP(18:1(11Z)/20:4(5Z,8Z,11Z,14Z)); Phosphate; Pyrophosphate; Water; cis-Vaccenoyl-CoA

## Reactions
1. NADH + Dihydroxyacetone phosphate + Hydrogen Ion => NAD + Glycerol 3-phosphate; catalyst: Glycerol-3-phosphate dehydrogenase [NAD(+)], cytoplasmic (Gpd1)
2. Glycerol 3-phosphate + cis-Vaccenoyl-CoA => Coenzyme A + LPA(18:1(11Z)/0:0); catalyst: Glycerol-3-phosphate acyltransferase 1, mitochondrial (Gpam)
3. Arachidonyl-CoA + LPA(18:1(11Z)/0:0) => Coenzyme A + PA(18:1(11Z)/20:4(5Z,8Z,11Z,14Z)); catalyst: 1-acyl-sn-glycerol-3-phosphate acyltransferase epsilon (Agpat5)
4. Transport: PA(18:1(11Z)/20:4(5Z,8Z,11Z,14Z)) [Mitochondrial Outer Membrane] => PA(18:1(11Z)/20:4(5Z,8Z,11Z,14Z)) [Mitochondrial Inner Membrane]
5. Cytidine triphosphate + PA(18:1(11Z)/20:4(5Z,8Z,11Z,14Z)) => CDP-DG(18:1(11Z)/20:4(5Z,8Z,11Z,14Z)) + Pyrophosphate; catalyst: Phosphatidate cytidylyltransferase 2 (Cds2); EC 2.7.7.41
6. CDP-DG(18:1(11Z)/20:4(5Z,8Z,11Z,14Z)) + Glycerol 3-phosphate => Cytidine monophosphate + PGP(18:1(11Z)/20:4(5Z,8Z,11Z,14Z)); catalyst: CDP-diacylglycerol--glycerol-3-phosphate 3-phosphatidyltransferase, mitochondrial (Pgs1); EC 2.7.8.5
7. Water + PGP(18:1(11Z)/20:4(5Z,8Z,11Z,14Z)) => PG(18:1(11Z)/20:4(5Z,8Z,11Z,14Z)) + Phosphate; catalyst: Phosphatidylglycerophosphatase and protein-tyrosine phosphatase 1 (Ptpmt1)
8. PG(18:1(11Z)/20:4(5Z,8Z,11Z,14Z)) + CDP-DG(18:1(9Z)/22:5(7Z,10Z,13Z,16Z,19Z)) => Cytidine monophosphate + CL(18:1(11Z)/20:4(5Z,8Z,11Z,14Z)/18:1(9Z)/22:5(7Z,10Z,13Z,16Z,19Z)); catalyst: Cardiolipin synthase (CMP-forming) (Crls1)

## Linked pathways
Glycolysis via Dihydroxyacetone phosphate